One subsystem of 157 (SBRG/bigg_models), a genome-scale metabolic model of an organism or community that the file does not name: 14 reactions and 14 genes.

- D-Serine + Nicotinamide adenine dinucleotide phosphate ⇌ Nicotinamide adenine dinucleotide phosphate - reduced + H+ + 2-Aminomalonate semialdehyde in the cytosol. D-serine dehydrogenase, encoded by NRG857_07625.
- Nicotinamide adenine dinucleotide phosphate + L-Serine ⇌ Nicotinamide adenine dinucleotide phosphate - reduced + H+ + 2-Aminomalonate semialdehyde in the cytosol. L-serine dehydrogenase (EC 1.1.1.276), encoded by NRG857_07625.
- ATP + (R)-Glycerate → H+ + ADP + D-Glycerate 2-phosphate in the cytosol. Glycerate kinase (EC 2.7.1.165, 2.7.1.31), encoded by NRG857_15515.
- O2 + N-Methyltryptophan + H2O → Formaldehyde + Hydrogen peroxide + L-Tryptophan in the cytosol. N-methyltryptophan oxidase (EC 1.5.3.2), encoded by NRG857_05105.
- Nicotinamide adenine dinucleotide + 3-Phospho-D-glycerate → H+ + Nicotinamide adenine dinucleotide - reduced + 3-Phosphohydroxypyruvate in the cytosol. Phosphoglycerate dehydrogenase (EC 1.1.1.95), encoded by NRG857_14295.
- 3-Phosphohydroxypyruvate + L-Glutamate → O-Phospho-L-serine + 2-Oxoglutarate in the cytosol. Phosphoserine transaminase (EC 2.6.1.52), encoded by NRG857_04130.
- O-Phospho-L-serine + H2O → Phosphate + L-Serine in the cytosol. Phosphoserine phosphatase (L-serine) (EC 3.1.3.3), encoded by NRG857_22190.
- 5,6,7,8-Tetrahydrofolate + L-Serine ⇌ Glycine + H2O + 5,10-Methylenetetrahydrofolate in the cytosol. Glycine hydroxymethyltransferase, reversible (EC 2.1.2.1), encoded by NRG857_12665.
- Glycine + Acetyl-CoA ⇌ L-2-Amino-3-oxobutanoate + Coenzyme A in the cytosol. Glycine C-acetyltransferase (EC 2.3.1.29, 2.3.1.37), encoded by NRG857_17995.
- L-Serine → Ammonium + Pyruvate in the cytosol. L-serine deaminase (EC 4.3.1.15, 4.3.1.17, 4.3.1.19), encoded by NRG857_15475 or NRG857_09070 or NRG857_09070 or NRG857_18470.
- O-Phospho-L-serine + H2O → Phosphate + L-Serine in the periplasm. Phospho-L-serine phosphatase (periplasmic) (EC 3.1.3.3), encoded by NRG857_20300.
- Sarcosine + H2O + O2 → Glycine + Formaldehyde + Hydrogen peroxide in the cytosol. Sarcosine oxidase (EC 1.5.3.1), encoded by NRG857_05105.
- D-Serine → Ammonium + Pyruvate in the cytosol. D-serine deaminase (EC 4.3.1.18), encoded by NRG857_11890.
- Nicotinamide adenine dinucleotide + L-Threonine → L-2-Amino-3-oxobutanoate + H+ + Nicotinamide adenine dinucleotide - reduced in the cytosol. L-threonine dehydrogenase (EC 1.1.1.103), encoded by NRG857_17990.

Subsystem: Glycine and Serine Metabolism